Glycerolipid metabolism in Lactiplantibacillus plantarum WCFS1
Subsystem of CA1 (SystemsBioinformatics/pub-data), a genome-scale metabolic model of Lactiplantibacillus plantarum WCFS1. It holds 3 reactions and 5 genes.
The model file names no subsystems; reactions are grouped by the subsystem or pathway that their identifiers have in BiGG, VMH, KEGG or MetaCyc, so a group may be only a fragment of its pathway.

1. Alcohol dehydrogenase  glycerol  NADP (R_ALCD19y), EC 1.1.1.72
   H+ + NADPH + D-Glyceraldehyde -> NADP+ + Glycerol  (cytosol)
   Genes: lp_2890 or lp_3318
   Note: BioCyc: META:GLYCEROL-DEHYDROGENASE-NADP+-RXN
BioPath Reaction: RXN00332
MetaNetX (MNX) Equation: MNXR68335
RHEA: 23592;23593;23594;23595
KEGG Reaction: R01041

2. Dihydroxyacetone kinase (R_DHAK), EC 2.7.1.29
   ATP + Dihydroxyacetone -> ADP + H+ + Dihydroxyacetone phosphate  (cytosol)
   Genes: lp_0168 or lp_1103
   Note: BioCyc: META:GLYCERONE-KINASE-RXN
MetaNetX (MNX) Equation: MNXR1537
KEGG Reaction: R01011
RHEA: 15773;15774;15775;15776
UniPathway Reaction: UCR01011;UER00669

3. D-Glyceraldehyde dehydrogenase (R_GLYALDDr), EC 1.2.1.3
   H2O + NAD+ + D-Glyceraldehyde -> 2 H+ + NADH + (R)-Glycerate  (cytosol)
   Genes: lp_0047
   Note: RHEA: 30783;30784;30785;30786
MetaNetX (MNX) Equation: MNXR2740
KEGG Reaction: R01752